Fatty Acid Degradation in Leptospira interrogans serovar Copenhageni
Subsystem of Leptospira interrogans serovar Copenhageni str. Fiocruz L1-130 (ModelSEED/ProjectNotebooks), a genome-scale metabolic model of Leptospira interrogans serovar Copenhageni. It holds 3 reactions and 8 genes.
The model file names no subsystems; reactions are grouped by the subsystem or pathway that their identifiers have in BiGG, VMH, KEGG or MetaCyc, so a group may be only a fragment of its pathway.

1. Acetyl-CoA:acetyl-CoA C-acetyltransferase, EC 2.3.1.9
   2 Acetyl-CoA <-> Acetoacetyl-CoA + CoA  (cytosol)
   Genes: peg_382 or peg_948

2. (S)-3-Hydroxybutanoyl-CoA hydro-lyase, EC 4.2.1.-, 4.2.1.17, 4.2.1.55
   (S)-3-Hydroxybutyryl-CoA <-> H2O + Crotonyl-CoA  (cytosol)
   Genes: peg_66 or peg_2423 or peg_2645

3. Butanoyl-CoA:oxygen 2-oxidoreductase, EC 1.3.3.6, 1.3.8.1, 1.3.99.-
   FAD + Butyryl-CoA <-> FADH2 + Crotonyl-CoA  (cytosol)
   Genes: peg_352 or peg_944 or peg_567

Genes: peg_382, peg_948, peg_66, peg_2423, peg_2645, peg_352, peg_944, peg_567